5-oxo-L-proline metabolism in an organism or community that the file does not name
Subsystem of Generated from BioCyc Pathway/Genome Database (SystemsBioinformatics/pub-data), a genome-scale metabolic model of an organism or community that the file does not name. It holds 6 reactions and 1 gene.

- gamma-L-glutamyl 5-phosphate -> 5-oxo-L-proline + phosphate + H+ in the CCO-CYTOSOL. RXN-19022, no gene assigned. BIOCYC: RXN-19022
- 5-oxo-L-proline + ATP + 2 H2O -> L-glutamate + ADP + phosphate + H+ in the CCO-CYTOSOL. 5-OXOPROLINASE-ATP-HYDROLYSING-RXN (EC 3.5.2.9), encoded by BP1895. BIOCYC: 5-OXOPROLINASE-ATP-HYDROLYSING-RXN
- an N-terminal L-glutaminyl-[protein] -> an N-terminal 5-oxo-L-prolyl-[protein] + ammonium in the CCO-CYTOSOL. RXN-19145 (EC 2.3.2.5), no gene assigned. BIOCYC: RXN-19145
- an N-terminal 5-oxo-L-prolyl-[protein] + H2O -> a protein + 5-oxo-L-proline + H+ in the CCO-CYTOSOL. 5-oxoprolyl-peptidase (EC 3.4.19.3), no gene assigned. BIOCYC: PYROGLUTAMYL-PEPTIDASE-I-RXN
- an N-terminal L-glutamyl-[protein] -> an N-terminal 5-oxo-L-prolyl-[protein] + H2O in the CCO-CYTOSOL. RXN-19146, no gene assigned. BIOCYC: RXN-19146
- glutathione -> L-cysteinylglycine + 5-oxo-L-proline in the CCO-CYTOSOL. RXNQT-4304 (EC 4.3.2.7), no gene assigned. BIOCYC: RXN-19024